Carbohydrates and related molecules in an organism or community that the file does not name
Subsystem of SRR9274678.asm1 (Gibbons-Lab/2021_microbiome_course_data), a genome-scale metabolic model of an organism or community that the file does not name. It holds 10 reactions and 5 genes.
The model file names no subsystems; reactions are grouped by the subsystem or pathway that their identifiers have in BiGG, VMH, KEGG or MetaCyc, so a group may be only a fragment of its pathway.

1. Aldehyde dehydrogenase  propanal  NAD
   H2O + NAD+ + Propanal -> 2 H+ + NADH + Propionate (n-C3:0)  (cytosol)
   Genes: k141_67_186
   MetaNetX MNXR95751

2. Aldehyde dehydrogenase  aminoacetaldehyde  NAD
   Aminoacetaldehyde C2H5NO + H2O + NAD+ -> Glycine + 2 H+ + NADH  (cytosol)
   Genes: k141_67_186
   MetaNetX MNXR95752

3. Aldehyde dehydrogenase  methylmalonate semialdehyde  NAD
   H2O + S Methylmalonate semialdehyde + NAD+ -> 2 H+ + Methylmalonate + NADH  (cytosol)
   Genes: k141_67_186
   MetaNetX MNXR95756

4. Aldehyde dehydrogenase  hexanal  NAD, EC 1.2.1.3, 1.2.1.36, 1.2.1.48, 1.2.1.5
   H2O + Hexanal + NAD+ -> 2 H+ + Hexanoate (n-C6:0) + NADH  (cytosol)
   Genes: k141_67_186
   MetaNetX MNXR95758

5. Arabinose reductase, EC 1.1.1.2, 1.1.1.21
   L-Arabinose + H+ + NADPH <-> L Arabinitol + NADP+  (cytosol)
   Genes: k141_33_60
   MetaNetX MNXR95911

6. Alpha N arabinofuranosidase
   Alpha L Arabinan + 3 H2O -> 3 L-Arabinose  (extracellular space)
   Genes: k141_63_51
   MetaNetX MNXR100955

7. Methyl cis aconitase
   2-Methylcitrate <-> Methylisocitrate  (cytosol)
   MetaNetX MNXR95385

8. Maltodextrin glucosidase  dextrin
   Dextrin + 2 H2O -> 2 D-Glucose  (cytosol)
   Genes: k141_27_22
   MetaNetX MNXR101624

9. Succinate dehydrogenase
   FADH2 [cytosol] + 2 H+ [extracellular space] + Menaquinone 7 [cytosol] -> FAD [cytosol] + 2 H+ [cytosol] + Menaquinol 7 [cytosol]
   MetaNetX MNXR104631

10. Tartrate decarboxylase, EC 4.1.1.73
   H+ + L-tartrate -> CO2 + (R)-Glycerate  (cytosol)
   Genes: k141_67_88
   Rhea 13317, 13318; KEGG R01751; MetaNetX MNXR104719